Pyruvate metabolism in Listeria monocytogenes serotype 1/2a str. 99-6370
Subsystem of 1196179.3 (emmamglass/PATHGENN), a genome-scale metabolic model of Listeria monocytogenes serotype 1/2a str. 99-6370. It holds 13 reactions and 26 genes.
The model file names no subsystems; reactions are grouped by the subsystem or pathway that their identifiers have in BiGG, VMH, KEGG or MetaCyc, so a group may be only a fragment of its pathway.
Identifiers like spiu:SPICUR_03650 are KEGG genes, often of other species, which seem to stand in for this genome's matching genes.

1. L-Lactate Dehydrogenase (Ferricytochrome), EC 1.1.2.3
   2 Cytochrome c3+ + L-Lactate ⇌ 2 Cytochrome c2+ + Pyruvate + 2 H+  (cytosol)
   Genes: spiu:SPICUR_03650

2. Pyruvate Formate Lyase, EC 2.3.1.54
   Pyruvate + CoA ⇌ Acetyl-CoA + Formate  (cytosol)
   Genes: lmo:lmo1406 or lmo:lmo1917

3. Acetyl Adenylate:Coa Acetyltransferase, EC 6.2.1.1
   CoA + Acetyl adenylate ⇌ AMP + Acetyl-CoA + H+  (cytosol)
   Genes: llm:llmg_0627 or lmn:LM5578_0140

4. Acetyl-CoA:propanoate CoA-transferase, EC 2.8.3.1
   Acetyl-CoA + Propionate ⇌ Acetate + Propionyl-CoA  (cytosol)
   Genes: lmn:LM5578_2375

5. ATP:acetate adenylyltransferase, EC 6.2.1.1
   ATP + Acetate → Acetyl adenylate + PPi  (cytosol)
   Genes: llm:llmg_0627 or lmn:LM5578_0140

6. ATP:pyruvate, water phosphotransferase, EC 2.7.9.2
   H2O + ATP + Pyruvate → Phosphoenolpyruvate + Phosphate + AMP + 3 H+  (cytosol)
   Genes: lmo:lmo0411

7. NTP:pyruvate O2-phosphotransferase, EC 2.7.1.40
   NTP + Pyruvate ⇌ NDP + Phosphoenolpyruvate + H+  (cytosol)
   Genes: lmo:lmo1570

8. Pyruvate:oxygen 2-oxidoreductase (phosphorylating), EC 1.2.3.3
   O2 + Phosphate + Pyruvate + H+ → Acetylphosphate + CO2 + H2O2  (cytosol)
   Genes: lmo:lmo0722

9. Acylphosphatase, EC 3.6.1.7
   H2O + Acetylphosphate → Phosphate + Acetate + H+  (cytosol)
   Genes: lmo:lmo1381

10. Ppdk, EC 2.7.9.1
   ATP + Phosphate + Pyruvate → PPi + AMP + Phosphoenolpyruvate + 2 H+  (cytosol)
   Genes: lmn:LM5578_2069

11. 'malic' enzyme, EC 1.1.1.38, 1.1.1.39
   NAD + L-Malate ⇌ NADH + CO2 + Pyruvate  (cytosol)
   Genes: lmo:lmo1915

12. Glyoxalase Ii, EC 3.1.2.6
   (R)-S-Lactoylglutathione + H2O ⇌ GSH + D-Lactate + H+  (cytosol)
   Genes: ttk:TST_0095 or myg:ASO20_01050 or phx:KGNDJEFE_00345 or hals:D7D81_10885 or haxi:HAALTHF_35130n or asul:DFR86_10350 or gsn:YC6258_03385 or lmo:lmo2167

13. (R)-S-Lactoylglutathione methylglyoxal-lyase (isomerizing), EC 4.4.1.5
   (R)-S-Lactoylglutathione ⇌ GSH + 2-Oxopropanal  (cytosol)
   Genes: pod:PODO_20160 or lmf:LMOf2365_1111 or lmn:LM5578_2371 or lmn:LM5578_2070 or lmon:LMOSLCC2376_1062 or lmo:lmo0406

Genes: lmo:lmo1406, lmo:lmo1917, lmo:lmo0411, spiu:SPICUR_03650, ttk:TST_0095, myg:ASO20_01050, phx:KGNDJEFE_00345, hals:D7D81_10885, haxi:HAALTHF_35130n, asul:DFR86_10350, gsn:YC6258_03385, lmo:lmo2167, lmo:lmo1570, pod:PODO_20160, lmf:LMOf2365_1111, lmn:LM5578_2371, lmn:LM5578_2070, lmon:LMOSLCC2376_1062, lmo:lmo0406, lmo:lmo0722, llm:llmg_0627, lmn:LM5578_0140, lmn:LM5578_2375, lmn:LM5578_2069, lmo:lmo1915, lmo:lmo1381